One subsystem of AGORA 1.03 Lactobacillus amylovorus GRL 1112, a genome-scale metabolic model of Lactobacillus amylovorus GRL 1112: 5 reactions.

reaction | equation | compartment | EC | gene rule | PMID
2-octaprenyl-6-methoxyphenol hydroxylase (anaerobic) | 2-Octaprenyl-6-methoxyphenol + 2 ATP + 3 Water + Nicotinamide adenine dinucleotide → 2-Octaprenyl-6-methoxy-1,4-benzoquinol + 2 ADP + 3 proton + Nicotinamide adenine dinucleotide - reduced + 2 hydrogenphosphate | cytosol | - | - | -
2-Octaprenyl-6-methoxy-benzoquinol methylase | 2-Octaprenyl-6-methoxy-1,4-benzoquinol + S-Adenosyl-L-methionine → 2-Octaprenyl-3-methyl-6-methoxy- 1,4-benzoquinol + S-Adenosyl-L-homocysteine + proton | cytosol | 2.1.1.201 | - | -
2-Octaprenyl-3-methyl-6-methoxy-1,4-benzoquinol hydroxylase (anaerobic) | 2-Octaprenyl-3-methyl-6-methoxy- 1,4-benzoquinol + 2 ATP + 3 Water + Nicotinamide adenine dinucleotide → 2-Octaprenyl-3-methyl-5-hydroxy-6-methoxy-1,4-benzoquinol + 2 ADP + 3 proton + Nicotinamide adenine dinucleotide - reduced + 2 hydrogenphosphate | cytosol | - | - | -
3-Dimethylubiquinonol 3-methyltransferase | 2-Octaprenyl-3-methyl-5-hydroxy-6-methoxy-1,4-benzoquinol + S-Adenosyl-L-methionine → S-Adenosyl-L-homocysteine + proton + Ubiquinol-8 | cytosol | 2.1.1.64 | - | -
2-Octaprenylphenol hydroxylase (anaerobic) | 2-Octaprenylphenol + 2 ATP + 3 Water + Nicotinamide adenine dinucleotide → 2-Octaprenyl-6-hydroxyphenol + 2 ADP + 3 proton + Nicotinamide adenine dinucleotide - reduced + 2 hydrogenphosphate | cytosol | - | - | -

Subsystem: Ubiquinone and other terpenoid-quinone biosynthesis